One subsystem of The Consensus Genome-Scale Metabolic Model of Yeast (hongzhonglu/digital_cell_course), a genome-scale metabolic model of Saccharomyces cerevisiae S288C: 100 reactions and 25 genes.

- D-glyceraldehyde + H+ + NADPH => glycerol + NADP(+) in the cytoplasm. alcohol dehydrogenase (glycerol, NADP) (EC 1.1.1.-, 1.1.1.21), encoded by YPR1 or GRE3. PMID 12210903. KEGG R01041; MetaNetX MNXR95711.
- glycerol + NADP(+) => glycerone + H+ + NADPH in the cytoplasm. glycerol dehydrogenase (NADP-dependent) (EC 1.1.1.156), encoded by GCY1. PMID 11113971. KEGG R01039; MetaNetX MNXR100327.
- ATP + glycerone => ADP + dihydroxyacetone phosphate + H+ in the cytoplasm. dihydroxyacetone kinase (EC 2.7.1.28, 2.7.1.29), encoded by DAK2 or DAK1. KEGG R01011; MetaNetX MNXR97361.
- ATP + glycerol => ADP + glycerol 3-phosphate + H+ in the cytoplasm. glycerol kinase (EC 2.7.1.30), encoded by GUT1. KEGG R00847; MetaNetX MNXR100348.
- glycerol 3-phosphate + H2O => glycerol + phosphate in the cytoplasm. glycerol-3-phosphatase (EC 3.1.3.21), encoded by GPP2 or GPP1. KEGG R00841; MetaNetX MNXR99894.
- 2 H+ + palmitoyl-CoA + glycerol 3-phosphate => CoA + 1-acyl-sn-glycerol 3-phosphate (16:0) in the endoplasmic reticulum membrane. glycerol-3-phosphate acyltransferase (16:0), ER membrane (EC 2.3.1.15, 2.3.1.42), encoded by SCT1 or GPT2. PMID 22345606. model.S(1281,1000) curated (PR #222)
- palmitoleoyl-CoA(4-) + 1-acyl-sn-glycerol 3-phosphate (16:0) => CoA + phosphatidate (1-16:0, 2-16:1) in the endoplasmic reticulum membrane. 1-acyl-sn-glycerol-3-phosphate acyltransferase (1-16:0, 2-16:1), ER membrane (EC 2.3.1.23, 2.3.1.51), encoded by ALE1. PMID 22345606.
- oleoyl-CoA + 1-acyl-sn-glycerol 3-phosphate (16:0) => CoA + phosphatidate (1-16:0, 2-18:1) in the endoplasmic reticulum membrane. 1-acyl-sn-glycerol-3-phosphate acyltransferase (1-16:0, 2-18:1), ER membrane (EC 2.3.1.23, 2.3.1.51), encoded by SLC1 or ALE1. PMID 22345606.
- 2 H+ + palmitoleoyl-CoA(4-) + glycerol 3-phosphate => CoA + 1-acyl-sn-glycerol 3-phosphate (16:1) in the endoplasmic reticulum membrane. glycerol-3-phosphate acyltransferase (16:1), ER membrane (EC 2.3.1.15, 2.3.1.42), encoded by SCT1 or GPT2. PMID 22345606. model.S(1281,1001) curated (PR #222)
- palmitoleoyl-CoA(4-) + 1-acyl-sn-glycerol 3-phosphate (16:1) => CoA + phosphatidate (1-16:1, 2-16:1) in the endoplasmic reticulum membrane. 1-acyl-sn-glycerol-3-phosphate acyltransferase (1-16:1, 2-16:1), ER membrane (EC 2.3.1.23, 2.3.1.51), encoded by ALE1. PMID 22345606.
- H2O + phosphatidate (1-16:1, 2-16:1) => 2 H+ + phosphate + diglyceride (1-16:1, 2-16:1) in the endoplasmic reticulum membrane. PA phosphatase (1-16:1, 2-16:1), ER membrane (EC 3.1.3.4), encoded by PAH1. PMID 22345606. model.S(1281,1038) curated (PR #222)
- palmitoleoyl-CoA(4-) + diglyceride (1-16:1, 2-16:1) => CoA + triglyceride (1-16:1, 2-16:1, 3-16:1) in the endoplasmic reticulum membrane. diacylglycerol acyltransferase (1-16:1, 2-16:1, 3-16:1), ER membrane (EC 2.3.1.20, 2.3.1.22, 2.3.1.26), encoded by ARE1 or ARE2 or DGA1. PMID 22345606.
- stearoyl-CoA + diglyceride (1-16:1, 2-16:1) => CoA + triglyceride (1-16:1, 2-16:1, 3-18:0) in the endoplasmic reticulum membrane. diacylglycerol acyltransferase (1-16:1, 2-16:1, 3-18:0), ER membrane (EC 2.3.1.20, 2.3.1.22, 2.3.1.26), encoded by ARE1 or ARE2 or DGA1. PMID 22345606.
- oleoyl-CoA + 1-acyl-sn-glycerol 3-phosphate (16:1) => CoA + phosphatidate (1-16:1, 2-18:1) in the endoplasmic reticulum membrane. 1-acyl-sn-glycerol-3-phosphate acyltransferase (1-16:1, 2-18:1), ER membrane (EC 2.3.1.23, 2.3.1.51), encoded by SLC1 or ALE1. PMID 22345606.
- 2 H+ + stearoyl-CoA + glycerol 3-phosphate => CoA + 1-acyl-sn-glycerol 3-phosphate (18:0) in the endoplasmic reticulum membrane. glycerol-3-phosphate acyltransferase (18:0), ER membrane (EC 2.3.1.15, 2.3.1.42), encoded by GPT2. PMID 22345606. model.S(1281,1002) curated (PR #222)
- palmitoleoyl-CoA(4-) + 1-acyl-sn-glycerol 3-phosphate (18:0) => CoA + phosphatidate (1-18:0, 2-16:1) in the endoplasmic reticulum membrane. 1-acyl-sn-glycerol-3-phosphate acyltransferase (1-18:0, 2-16:1), ER membrane (EC 2.3.1.23, 2.3.1.51), encoded by ALE1. PMID 22345606.
- oleoyl-CoA + 1-acyl-sn-glycerol 3-phosphate (18:0) => CoA + phosphatidate (1-18:0, 2-18:1) in the endoplasmic reticulum membrane. 1-acyl-sn-glycerol-3-phosphate acyltransferase (1-18:0, 2-18:1), ER membrane (EC 2.3.1.23, 2.3.1.51), encoded by SLC1 or ALE1. PMID 22345606.
- 2 H+ + palmitoyl-CoA + dihydroxyacetone phosphate => CoA + acylglycerone phosphate (16:0) in the endoplasmic reticulum membrane. dihydroxyacetone phosphate acyltransferase (16:0), ER membrane (EC 2.3.1.15, 2.3.1.42), encoded by SCT1 or GPT2. PMID 22345606. model.S(1281,1004) curated (PR #222)
- 2 H+ + palmitoleoyl-CoA(4-) + dihydroxyacetone phosphate => CoA + acylglycerone phosphate (16:1) in the endoplasmic reticulum membrane. dihydroxyacetone phosphate acyltransferase (16:1), ER membrane (EC 2.3.1.15, 2.3.1.42), encoded by SCT1 or GPT2. PMID 22345606. model.S(1281,1005) curated (PR #222)
- palmitoleoyl-CoA(4-) + 1-acyl-sn-glycerol 3-phosphate (18:1) => CoA + phosphatidate (1-18:1, 2-16:1) in the endoplasmic reticulum membrane. 1-acyl-sn-glycerol-3-phosphate acyltransferase (1-18:1, 2-16:1), ER membrane (EC 2.3.1.23, 2.3.1.51), encoded by ALE1. PMID 22345606.
- oleoyl-CoA + 1-acyl-sn-glycerol 3-phosphate (18:1) => CoA + phosphatidate (1-18:1, 2-18:1) in the endoplasmic reticulum membrane. 1-acyl-sn-glycerol-3-phosphate acyltransferase (1-18:1, 2-18:1), ER membrane (EC 2.3.1.23, 2.3.1.51), encoded by SLC1 or ALE1. PMID 22345606.
- oleoyl-CoA + 1-acyl-sn-glycerol 3-phosphate (16:0) => CoA + phosphatidate (1-16:0, 2-18:1) in the lipid particle. 1-acyl-sn-glycerol-3-phosphate acyltransferase (1-16:0, 2-18:1), lipid particle (EC 2.3.1.51, 3.1.1.3), encoded by SLC1 or TGL4 or TGL5. PMID 22345606.
- oleoyl-CoA + 1-acyl-sn-glycerol 3-phosphate (16:1) => CoA + phosphatidate (1-16:1, 2-18:1) in the lipid particle. 1-acyl-sn-glycerol-3-phosphate acyltransferase (1-16:1, 2-18:1), lipid particle (EC 2.3.1.51, 3.1.1.3), encoded by SLC1 or TGL4 or TGL5. PMID 22345606.
- oleoyl-CoA + 1-acyl-sn-glycerol 3-phosphate (18:0) => CoA + phosphatidate (1-18:0, 2-18:1) in the lipid particle. 1-acyl-sn-glycerol-3-phosphate acyltransferase (1-18:0, 2-18:1), lipid particle (EC 2.3.1.51, 3.1.1.3), encoded by SLC1 or TGL4 or TGL5. PMID 22345606.
- oleoyl-CoA + 1-acyl-sn-glycerol 3-phosphate (18:1) => CoA + phosphatidate (1-18:1, 2-18:1) in the lipid particle. 1-acyl-sn-glycerol-3-phosphate acyltransferase (1-18:1, 2-18:1), lipid particle (EC 2.3.1.51, 3.1.1.3), encoded by SLC1 or TGL4 or TGL5. PMID 22345606.
- H2O + 1-acyl-sn-glycerol 3-phosphate (16:0) => 2 H+ + phosphate + 1-monoglyceride (16:0) in the cytoplasm. lysoPA phosphatase (16:0), cytoplasm, encoded by PHM8. PMID 22345606. model.S(601,1914) curated (PR #222)
- H2O + 1-acyl-sn-glycerol 3-phosphate (16:1) => 2 H+ + phosphate + 1-monoglyceride (16:1) in the cytoplasm. lysoPA phosphatase (16:1), cytoplasm, encoded by PHM8. PMID 22345606. model.S(601,1915) curated (PR #222)
- H2O + 1-acyl-sn-glycerol 3-phosphate (18:0) => 2 H+ + phosphate + 1-monoglyceride (18:0) in the cytoplasm. lysoPA phosphatase (18:0), cytoplasm, encoded by PHM8. PMID 22345606. model.S(601,1916) curated (PR #222)
- H2O + 1-acyl-sn-glycerol 3-phosphate (18:1) => 2 H+ + phosphate + 1-monoglyceride (18:1) in the cytoplasm. lysoPA phosphatase (18:1), cytoplasm, encoded by PHM8. PMID 22345606. model.S(601,1917) curated (PR #222)
- triglyceride (1-16:0, 2-16:1, 3-16:0) + H2O => H+ + palmitate + diglyceride (1-16:0, 2-16:1) in the lipid particle. TAG lipase (1-16:0, 2-16:1, 3-16:0), lipid particle (EC 3.1.1.-, 3.1.1.3), encoded by LDH1 or TGL4 or TGL3 or TGL5 or ATG15. PMID 22345606.
- triglyceride (1-16:0, 2-16:1, 3-16:1) + H2O => H+ + palmitoleate + diglyceride (1-16:0, 2-16:1) in the lipid particle. TAG lipase (1-16:0, 2-16:1, 3-16:1), lipid particle (EC 3.1.1.-, 3.1.1.3), encoded by LDH1 or TGL4 or TGL3 or TGL5. PMID 22345606.
- triglyceride (1-16:0, 2-16:1, 3-18:0) + H2O => H+ + stearate + diglyceride (1-16:0, 2-16:1) in the lipid particle. TAG lipase (1-16:0, 2-16:1, 3-18:0), lipid particle (EC 3.1.1.-, 3.1.1.3), encoded by LDH1 or TGL4 or TGL3 or TGL5. PMID 22345606.
- triglyceride (1-16:0, 2-16:1, 3-18:1) + H2O => H+ + oleate + diglyceride (1-16:0, 2-16:1) in the lipid particle. TAG lipase (1-16:0, 2-16:1, 3-18:1), lipid particle (EC 3.1.1.-, 3.1.1.3), encoded by LDH1 or TGL4 or TGL3 or TGL5. PMID 22345606.
- triglyceride (1-16:1, 2-16:1, 3-16:0) + H2O => H+ + palmitate + diglyceride (1-16:1, 2-16:1) in the lipid particle. TAG lipase (1-16:1, 2-16:1, 3-16:0), lipid particle (EC 3.1.1.-, 3.1.1.3), encoded by LDH1 or TGL4 or TGL3 or TGL5. PMID 22345606.
- triglyceride (1-16:1, 2-16:1, 3-16:1) + H2O => H+ + palmitoleate + diglyceride (1-16:1, 2-16:1) in the lipid particle. TAG lipase (1-16:1, 2-16:1, 3-16:1), lipid particle (EC 3.1.1.-, 3.1.1.3), encoded by LDH1 or TGL4 or TGL3 or TGL5. PMID 22345606.
- triglyceride (1-16:1, 2-16:1, 3-18:0) + H2O => H+ + stearate + diglyceride (1-16:1, 2-16:1) in the lipid particle. TAG lipase (1-16:1, 2-16:1, 3-18:0), lipid particle (EC 3.1.1.-, 3.1.1.3), encoded by LDH1 or TGL4 or TGL3 or TGL5. PMID 22345606.
- triglyceride (1-16:1, 2-16:1, 3-18:1) + H2O => H+ + oleate + diglyceride (1-16:1, 2-16:1) in the lipid particle. TAG lipase (1-16:1, 2-16:1, 3-18:1), lipid particle (EC 3.1.1.-, 3.1.1.3), encoded by LDH1 or TGL4 or TGL3 or TGL5. PMID 22345606.
- triglyceride (1-18:0, 2-16:1, 3-16:0) + H2O => H+ + palmitate + diglyceride (1-18:0, 2-16:1) in the lipid particle. TAG lipase (1-18:0, 2-16:1, 3-16:0), lipid particle (EC 3.1.1.-, 3.1.1.3), encoded by LDH1 or TGL4 or TGL3 or TGL5. PMID 22345606.
- triglyceride (1-18:0, 2-16:1, 3-16:1) + H2O => H+ + palmitoleate + diglyceride (1-18:0, 2-16:1) in the lipid particle. TAG lipase (1-18:0, 2-16:1, 3-16:1), lipid particle (EC 3.1.1.-, 3.1.1.3), encoded by LDH1 or TGL4 or TGL3 or TGL5. PMID 22345606.
- triglyceride (1-18:0, 2-16:1, 3-18:0) + H2O => H+ + stearate + diglyceride (1-18:0, 2-16:1) in the lipid particle. TAG lipase (1-18:0, 2-16:1, 3-18:0), lipid particle (EC 3.1.1.-, 3.1.1.3), encoded by LDH1 or TGL4 or TGL3 or TGL5. PMID 22345606.
- triglyceride (1-18:0, 2-16:1, 3-18:1) + H2O => H+ + oleate + diglyceride (1-18:0, 2-16:1) in the lipid particle. TAG lipase (1-18:0, 2-16:1, 3-18:1), lipid particle (EC 3.1.1.-, 3.1.1.3), encoded by LDH1 or TGL4 or TGL3 or TGL5. PMID 22345606.
- triglyceride (1-18:1, 2-16:1, 3-16:0) + H2O => H+ + palmitate + diglyceride (1-18:1, 2-16:1) in the lipid particle. TAG lipase (1-18:1, 2-16:1, 3-16:0), lipid particle (EC 3.1.1.-, 3.1.1.3), encoded by LDH1 or TGL4 or TGL3 or TGL5. PMID 22345606.
- triglyceride (1-18:1, 2-16:1, 3-16:1) + H2O => H+ + palmitoleate + diglyceride (1-18:1, 2-16:1) in the lipid particle. TAG lipase (1-18:1, 2-16:1, 3-16:1), lipid particle (EC 3.1.1.-, 3.1.1.3), encoded by LDH1 or TGL4 or TGL3 or TGL5. PMID 22345606.
- triglyceride (1-18:1, 2-16:1, 3-18:0) + H2O => H+ + stearate + diglyceride (1-18:1, 2-16:1) in the lipid particle. TAG lipase (1-18:1, 2-16:1, 3-18:0), lipid particle (EC 3.1.1.-, 3.1.1.3), encoded by LDH1 or TGL4 or TGL3 or TGL5. PMID 22345606.
- triglyceride (1-18:1, 2-16:1, 3-18:1) + H2O => H+ + oleate + diglyceride (1-18:1, 2-16:1) in the lipid particle. TAG lipase (1-18:1, 2-16:1, 3-18:1), lipid particle (EC 3.1.1.-, 3.1.1.3), encoded by LDH1 or TGL4 or TGL3 or TGL5. PMID 22345606.
- triglyceride (1-16:0, 2-18:1, 3-16:0) + H2O => H+ + palmitate + diglyceride (1-16:0, 2-18:1) in the lipid particle. TAG lipase (1-16:0, 2-18:1, 3-16:0), lipid particle (EC 3.1.1.-, 3.1.1.3), encoded by LDH1 or TGL4 or TGL3 or TGL5. PMID 22345606.
- triglyceride (1-16:0, 2-18:1, 3-16:1) + H2O => H+ + palmitoleate + diglyceride (1-16:0, 2-18:1) in the lipid particle. TAG lipase (1-16:0, 2-18:1, 3-16:1), lipid particle (EC 3.1.1.-, 3.1.1.3), encoded by LDH1 or TGL4 or TGL3 or TGL5. PMID 22345606.
- triglyceride (1-16:0, 2-18:1, 3-18:0) + H2O => H+ + stearate + diglyceride (1-16:0, 2-18:1) in the lipid particle. TAG lipase (1-16:0, 2-18:1, 3-18:0), lipid particle (EC 3.1.1.-, 3.1.1.3), encoded by LDH1 or TGL4 or TGL3 or TGL5. PMID 22345606.
- triglyceride (1-16:0, 2-18:1, 3-18:1) + H2O => H+ + oleate + diglyceride (1-16:0, 2-18:1) in the lipid particle. TAG lipase (1-16:0, 2-18:1, 3-18:1), lipid particle (EC 3.1.1.-, 3.1.1.3), encoded by LDH1 or TGL4 or TGL3 or TGL5. PMID 22345606.
- triglyceride (1-16:1, 2-18:1, 3-16:0) + H2O => H+ + palmitate + diglyceride (1-16:1, 2-18:1) in the lipid particle. TAG lipase (1-16:1, 2-18:1, 3-16:0), lipid particle (EC 3.1.1.-, 3.1.1.3), encoded by LDH1 or TGL4 or TGL3 or TGL5. PMID 22345606.
- triglyceride (1-16:1, 2-18:1, 3-16:1) + H2O => H+ + palmitoleate + diglyceride (1-16:1, 2-18:1) in the lipid particle. TAG lipase (1-16:1, 2-18:1, 3-16:1), lipid particle (EC 3.1.1.-, 3.1.1.3), encoded by LDH1 or TGL4 or TGL3 or TGL5. PMID 22345606.
- triglyceride (1-16:1, 2-18:1, 3-18:0) + H2O => H+ + stearate + diglyceride (1-16:1, 2-18:1) in the lipid particle. TAG lipase (1-16:1, 2-18:1, 3-18:0), lipid particle (EC 3.1.1.-, 3.1.1.3), encoded by LDH1 or TGL4 or TGL3 or TGL5. PMID 22345606.
- triglyceride (1-16:1, 2-18:1, 3-18:1) + H2O => H+ + oleate + diglyceride (1-16:1, 2-18:1) in the lipid particle. TAG lipase (1-16:1, 2-18:1, 3-18:1), lipid particle (EC 3.1.1.-, 3.1.1.3), encoded by LDH1 or TGL4 or TGL3 or TGL5. PMID 22345606.
- triglyceride (1-18:0, 2-18:1, 3-16:0) + H2O => H+ + palmitate + diglyceride (1-18:0, 2-18:1) in the lipid particle. TAG lipase (1-18:0, 2-18:1, 3-16:0), lipid particle (EC 3.1.1.-, 3.1.1.3), encoded by LDH1 or TGL4 or TGL3 or TGL5. PMID 22345606.
- triglyceride (1-18:0, 2-18:1, 3-16:1) + H2O => H+ + palmitoleate + diglyceride (1-18:0, 2-18:1) in the lipid particle. TAG lipase (1-18:0, 2-18:1, 3-16:1), lipid particle (EC 3.1.1.-, 3.1.1.3), encoded by LDH1 or TGL4 or TGL3 or TGL5. PMID 22345606.
- triglyceride (1-18:0, 2-18:1, 3-18:0) + H2O => H+ + stearate + diglyceride (1-18:0, 2-18:1) in the lipid particle. TAG lipase (1-18:0, 2-18:1, 3-18:0), lipid particle (EC 3.1.1.-, 3.1.1.3), encoded by LDH1 or TGL4 or TGL3 or TGL5. PMID 22345606.
- triglyceride (1-18:0, 2-18:1, 3-18:1) + H2O => H+ + oleate + diglyceride (1-18:0, 2-18:1) in the lipid particle. TAG lipase (1-18:0, 2-18:1, 3-18:1), lipid particle (EC 3.1.1.-, 3.1.1.3), encoded by LDH1 or TGL4 or TGL3 or TGL5. PMID 22345606.
- triglyceride (1-18:1, 2-18:1, 3-16:0) + H2O => H+ + palmitate + diglyceride (1-18:1, 2-18:1) in the lipid particle. TAG lipase (1-18:1, 2-18:1, 3-16:0), lipid particle (EC 3.1.1.-, 3.1.1.3), encoded by LDH1 or TGL4 or TGL3 or TGL5. PMID 22345606.
- triglyceride (1-18:1, 2-18:1, 3-16:1) + H2O => H+ + palmitoleate + diglyceride (1-18:1, 2-18:1) in the lipid particle. TAG lipase (1-18:1, 2-18:1, 3-16:1), lipid particle (EC 3.1.1.-, 3.1.1.3), encoded by LDH1 or TGL4 or TGL3 or TGL5. PMID 22345606.
- triglyceride (1-18:1, 2-18:1, 3-18:0) + H2O => H+ + stearate + diglyceride (1-18:1, 2-18:1) in the lipid particle. TAG lipase (1-18:1, 2-18:1, 3-18:0), lipid particle (EC 3.1.1.-, 3.1.1.3), encoded by LDH1 or TGL4 or TGL3 or TGL5. PMID 22345606.
- triglyceride (1-18:1, 2-18:1, 3-18:1) + H2O => H+ + oleate + diglyceride (1-18:1, 2-18:1) in the lipid particle. TAG lipase (1-18:1, 2-18:1, 3-18:1), lipid particle (EC 3.1.1.-, 3.1.1.3), encoded by LDH1 or TGL4 or TGL3 or TGL5. PMID 22345606.
- H2O + 1-monoglyceride (16:0) => H+ + palmitate + glycerol in the lipid particle. MAG lipase (1-16:0), lipid particle (EC 3.1.1.23), encoded by YJU3. PMID 22345606.
- H2O + 1-monoglyceride (16:1) => H+ + palmitoleate + glycerol in the lipid particle. MAG lipase (1-16:1), lipid particle (EC 3.1.1.23), encoded by YJU3. PMID 22345606.
- H2O + 1-monoglyceride (18:0) => H+ + stearate + glycerol in the lipid particle. MAG lipase (1-18:0), lipid particle (EC 3.1.1.23), encoded by YJU3. PMID 22345606.
- H2O + 1-monoglyceride (18:1) => H+ + oleate + glycerol in the lipid particle. MAG lipase (1-18:1), lipid particle (EC 3.1.1.23), encoded by YJU3. PMID 22345606.
- H2O + phosphatidylcholine (1-16:0, 2-16:1) => H+ + palmitoleate + 1-acylglycerophosphocholine (16:0) in the lipid particle. PC phospholipase A2 (1-16:0, 2-16:1), lipid particle (EC 3.1.1.3), encoded by TGL4. PMID 22345606.
- H2O + phosphatidylcholine (1-16:1, 2-16:1) => H+ + palmitoleate + 1-acylglycerophosphocholine (16:1) in the lipid particle. PC phospholipase A2 (1-16:1, 2-16:1), lipid particle (EC 3.1.1.3), encoded by TGL4. PMID 22345606.
- H2O + phosphatidylcholine (1-18:0, 2-16:1) => H+ + palmitoleate + 1-acylglycerophosphocholine (18:0) in the lipid particle. PC phospholipase A2 (1-18:0, 2-16:1), lipid particle (EC 3.1.1.3), encoded by TGL4. PMID 22345606.
- H2O + phosphatidylcholine (1-18:1, 2-16:1) => H+ + palmitoleate + 1-acylglycerophosphocholine (18:1) in the lipid particle. PC phospholipase A2 (1-18:1, 2-16:1), lipid particle (EC 3.1.1.3), encoded by TGL4. PMID 22345606.
- H2O + phosphatidylcholine (1-16:0, 2-18:1) => H+ + oleate + 1-acylglycerophosphocholine (16:0) in the lipid particle. PC phospholipase A2 (1-16:0, 2-18:1), lipid particle (EC 3.1.1.3), encoded by TGL4. PMID 22345606.
- H2O + phosphatidylcholine (1-16:1, 2-18:1) => H+ + oleate + 1-acylglycerophosphocholine (16:1) in the lipid particle. PC phospholipase A2 (1-16:1, 2-18:1), lipid particle (EC 3.1.1.3), encoded by TGL4. PMID 22345606.
- H2O + phosphatidylcholine (1-18:0, 2-18:1) => H+ + oleate + 1-acylglycerophosphocholine (18:0) in the lipid particle. PC phospholipase A2 (1-18:0, 2-18:1), lipid particle (EC 3.1.1.3), encoded by TGL4. PMID 22345606.
- H2O + phosphatidylcholine (1-18:1, 2-18:1) => H+ + oleate + 1-acylglycerophosphocholine (18:1) in the lipid particle. PC phospholipase A2 (1-18:1, 2-18:1), lipid particle (EC 3.1.1.3), encoded by TGL4. PMID 22345606.
- H2O + phosphatidylethanolamine (1-16:0, 2-16:1) => H+ + palmitoleate + 1-acylglycerophosphoethanolamine (16:0) in the lipid particle. PE phospholipase A2 (1-16:0, 2-16:1), lipid particle (EC 3.1.1.3), encoded by TGL4. PMID 22345606.
- H2O + phosphatidylethanolamine (1-16:1, 2-16:1) => H+ + palmitoleate + 1-acylglycerophosphoethanolamine (16:1) in the lipid particle. PE phospholipase A2 (1-16:1, 2-16:1), lipid particle (EC 3.1.1.3), encoded by TGL4. PMID 22345606.
- H2O + phosphatidylethanolamine (1-18:0, 2-16:1) => H+ + palmitoleate + 1-acylglycerophosphoethanolamine (18:0) in the lipid particle. PE phospholipase A2 (1-18:0, 2-16:1), lipid particle (EC 3.1.1.3), encoded by TGL4. PMID 22345606.
- H2O + phosphatidylethanolamine (1-18:1, 2-16:1) => H+ + palmitoleate + 1-acylglycerophosphoethanolamine (18:1) in the lipid particle. PE phospholipase A2 (1-18:1, 2-16:1), lipid particle (EC 3.1.1.3), encoded by TGL4. PMID 22345606.
- H2O + phosphatidylethanolamine (1-16:0, 2-18:1) => H+ + oleate + 1-acylglycerophosphoethanolamine (16:0) in the lipid particle. PE phospholipase A2 (1-16:0, 2-18:1), lipid particle (EC 3.1.1.3), encoded by TGL4. PMID 22345606.
- H2O + phosphatidylethanolamine (1-16:1, 2-18:1) => H+ + oleate + 1-acylglycerophosphoethanolamine (16:1) in the lipid particle. PE phospholipase A2 (1-16:1, 2-18:1), lipid particle (EC 3.1.1.3), encoded by TGL4. PMID 22345606.
- H2O + phosphatidylethanolamine (1-18:0, 2-18:1) => H+ + oleate + 1-acylglycerophosphoethanolamine (18:0) in the lipid particle. PE phospholipase A2 (1-18:0, 2-18:1), lipid particle (EC 3.1.1.3), encoded by TGL4. PMID 22345606.
- H2O + phosphatidylethanolamine (1-18:1, 2-18:1) => H+ + oleate + 1-acylglycerophosphoethanolamine (18:1) in the lipid particle. PE phospholipase A2 (1-18:1, 2-18:1), lipid particle (EC 3.1.1.3), encoded by TGL4. PMID 22345606.
- phosphatidate (1-16:0, 2-16:1) + H+ + ATP <=> ADP + 1,2-diacylglycerol 3-diphosphate (1-16:0, 2-16:1) in the Golgi membrane. PA kinase (1-16:0, 2-16:1), Golgi membrane, no gene assigned. model.S(1640,2934) curated (PR #222)
- phosphatidate (1-16:1, 2-16:1) + H+ + ATP <=> ADP + 1,2-diacylglycerol 3-diphosphate (1-16:1, 2-16:1) in the Golgi membrane. PA kinase (1-16:1, 2-16:1), Golgi membrane, no gene assigned. model.S(1640,2935) curated (PR #222)
- phosphatidate (1-18:0, 2-16:1) + H+ + ATP <=> ADP + 1,2-diacylglycerol 3-diphosphate (1-18:0, 2-16:1) in the Golgi membrane. PA kinase (1-18:0, 2-16:1), Golgi membrane, no gene assigned. model.S(1640,2936) curated (PR #222)
- phosphatidate (1-18:1, 2-16:1) + H+ + ATP <=> ADP + 1,2-diacylglycerol 3-diphosphate (1-18:1, 2-16:1) in the Golgi membrane. PA kinase (1-18:1, 2-16:1), Golgi membrane, no gene assigned. model.S(1640,2937) curated (PR #222)
- phosphatidate (1-16:0, 2-18:1) + H+ + ATP <=> ADP + 1,2-diacylglycerol 3-diphosphate (1-16:0, 2-18:1) in the Golgi membrane. PA kinase (1-16:0, 2-18:1), Golgi membrane, no gene assigned. model.S(1640,2938) curated (PR #222)
- phosphatidate (1-16:1, 2-18:1) + H+ + ATP <=> ADP + 1,2-diacylglycerol 3-diphosphate (1-16:1, 2-18:1) in the Golgi membrane. PA kinase (1-16:1, 2-18:1), Golgi membrane, no gene assigned. model.S(1640,2939) curated (PR #222)
- phosphatidate (1-18:0, 2-18:1) + H+ + ATP <=> ADP + 1,2-diacylglycerol 3-diphosphate (1-18:0, 2-18:1) in the Golgi membrane. PA kinase (1-18:0, 2-18:1), Golgi membrane, no gene assigned. model.S(1640,2940) curated (PR #222)
- phosphatidate (1-18:1, 2-18:1) + H+ + ATP <=> ADP + 1,2-diacylglycerol 3-diphosphate (1-18:1, 2-18:1) in the Golgi membrane. PA kinase (1-18:1, 2-18:1), Golgi membrane, no gene assigned. model.S(1640,2941) curated (PR #222)
- phosphatidate (1-16:0, 2-16:1) + H+ + ATP <=> ADP + 1,2-diacylglycerol 3-diphosphate (1-16:0, 2-16:1) in the vacuolar membrane. PA kinase (1-16:0, 2-16:1), vacuolar membrane, no gene assigned. model.S(1658,2942) curated (PR #222)
- phosphatidate (1-16:1, 2-16:1) + H+ + ATP <=> ADP + 1,2-diacylglycerol 3-diphosphate (1-16:1, 2-16:1) in the vacuolar membrane. PA kinase (1-16:1, 2-16:1), vacuolar membrane, no gene assigned. model.S(1658,2943) curated (PR #222)
- phosphatidate (1-18:0, 2-16:1) + H+ + ATP <=> ADP + 1,2-diacylglycerol 3-diphosphate (1-18:0, 2-16:1) in the vacuolar membrane. PA kinase (1-18:0, 2-16:1), vacuolar membrane, no gene assigned. model.S(1658,2944) curated (PR #222)
- phosphatidate (1-18:1, 2-16:1) + H+ + ATP <=> ADP + 1,2-diacylglycerol 3-diphosphate (1-18:1, 2-16:1) in the vacuolar membrane. PA kinase (1-18:1, 2-16:1), vacuolar membrane, no gene assigned. model.S(1658,2945) curated (PR #222)
- phosphatidate (1-16:0, 2-18:1) + H+ + ATP <=> ADP + 1,2-diacylglycerol 3-diphosphate (1-16:0, 2-18:1) in the vacuolar membrane. PA kinase (1-16:0, 2-18:1), vacuolar membrane, no gene assigned. model.S(1658,2946) curated (PR #222)
- phosphatidate (1-16:1, 2-18:1) + H+ + ATP <=> ADP + 1,2-diacylglycerol 3-diphosphate (1-16:1, 2-18:1) in the vacuolar membrane. PA kinase (1-16:1, 2-18:1), vacuolar membrane, no gene assigned. model.S(1658,2947) curated (PR #222)
- phosphatidate (1-18:0, 2-18:1) + H+ + ATP <=> ADP + 1,2-diacylglycerol 3-diphosphate (1-18:0, 2-18:1) in the vacuolar membrane. PA kinase (1-18:0, 2-18:1), vacuolar membrane, no gene assigned. model.S(1658,2948) curated (PR #222)
- phosphatidate (1-18:1, 2-18:1) + H+ + ATP <=> ADP + 1,2-diacylglycerol 3-diphosphate (1-18:1, 2-18:1) in the vacuolar membrane. PA kinase (1-18:1, 2-18:1), vacuolar membrane, no gene assigned. model.S(1658,2949) curated (PR #222)
- Acyl-CoA + 1-acyl-sn-glycerol 3-phosphate <=> CoA + 1,2-diacyl-sn-glycerol 3-phosphate in the endoplasmic reticulum. acyl-CoA:sn-glycerol-3-phosphate 1-O-acyltransferase (EC 2.3.1.51), encoded by ICT1 or LOA1. KEGG R00851; MetaNetX MNXR106715. added after new annotation (PR #142)
- H2O + glycerol 2-phosphate(2-) => glycerol + phosphate in the cytoplasm. Glycerol-2-phosphate phosphohydrolase (EC 3.1.3.19), no gene assigned. KEGG R01043; MetaNetX MNXR99852. added after the Biolog update (PR #149); rhea:13105;glycerol 2-phosphate(2-)_P Source
- H2O + glycerol 1-phosphate => glycerol + phosphate in the cytoplasm. glycerol-1-phosphate phosphohydrolase, encoded by GPP1 or GPP2. KEGG R08658; MetaNetX MNXR112173. added after the Biolog update (PR #149); glycerol 1-phosphate_P Source

Genes: YPR1, GRE3, DAK2, DAK1, GCY1, GUT1, GPP2, GPP1, SCT1, GPT2, ALE1, SLC1, TGL4, TGL5, PAH1, ARE1, ARE2, DGA1, PHM8, LDH1, TGL3, ATG15, YJU3, ICT1, LOA1

Subsystem: Glycerolipid metabolism